Pathway: Microbial metabolism in diverse environments - Salipiger bruguierae H15
KEGG pathway sbru01120
Organism: Salipiger bruguierae H15
Projected from a reference pathway through KEGG orthologs, so not all of it need apply to this organism.
Only part of this genome's gene assignments is listed here.
Class: Pathway map

## Reactions
- Acetyl-CoA <=> Malonyl-CoA. ATP + Acetyl-CoA + HCO3- <=> ADP + Orthophosphate + Malonyl-CoA (R00742, EC 6.4.1.2). Catalysed by acetyl-CoA carboxylase, biotin carboxylase subunit: accC (PVT71_01755); acetyl-CoA carboxylase carboxyl transferase subunit beta: accD (PVT71_04790).
- Propenoyl-CoA <=> Propanoyl-CoA. Propanoyl-CoA + NADP+ <=> Propenoyl-CoA + NADPH + H+ (R00919, EC 1.3.1.-). Catalysed by acrylyl-CoA reductase (NADPH): PVT71_05905.
- (R)-Methylmalonyl-CoA <=> Succinyl-CoA (R00833, EC 5.4.99.2). Catalysed by methylmalonyl-CoA mutase: scpA (PVT71_19185).
- Fumarate <=> (S)-Malate. (S)-Malate <=> Fumarate + H2O (R01082, EC 4.2.1.2). Catalysed by fumarate hydratase, class II: fumC (PVT71_13855).
- Succinate <=> Succinyl-CoA. ATP + Succinate + CoA <=> ADP + Orthophosphate + Succinyl-CoA (R00405, EC 6.2.1.5). Catalysed by succinyl-CoA synthetase alpha subunit: sucD (PVT71_03080); succinyl-CoA synthetase beta subunit: sucC (PVT71_03075).
- 2-Oxoglutarate <=> L-Glutamate. L-Glutamate + NADP+ + H2O <=> 2-Oxoglutarate + Ammonia + NADPH + H+ (R00248, EC 1.4.1.13). Catalysed by glutamate synthase (NADPH) large chain: gltB (PVT71_17950).
- Phenylacetic acid <=> Phenylacetyl-CoA. ATP + Phenylacetic acid + CoA <=> AMP + Diphosphate + Phenylacetyl-CoA (R02539, EC 6.2.1.30). Catalysed by phenylacetate-CoA ligase: paaF (PVT71_28030).
- 2-(1,2-Epoxy-1,2-dihydrophenyl)acetyl-CoA <=> 2-Oxepin-2(3H)-ylideneacetyl-CoA (R09837, EC 5.3.3.18). Catalysed by 2-(1,2-epoxy-1,2-dihydrophenyl)acetyl-CoA isomerase: paaG (PVT71_28040).
- 3-Oxo-5,6-dehydrosuberyl-CoA <=> 5-Carboxy-2-pentenoyl-CoA. 3-Oxo-5,6-dehydrosuberyl-CoA + CoA <=> 5-Carboxy-2-pentenoyl-CoA + Acetyl-CoA (R09839, EC 2.3.1.223). Catalysed by 2-(1,2-epoxy-1,2-dihydrophenyl)acetyl-CoA isomerase: paaG.
- Nitrite <=> Nitrate. Nitrite + Acceptor + H2O <=> Nitrate + Reduced acceptor (R00798, EC 1.7.99.-). Catalysed by nitrate reductase (cytochrome): napA (PVT71_22930).
- Thiosulfate <=> Sulfate. Thiosulfate + 5 H2O + 8 Ferricytochrome c <=> 2 Sulfate + 8 Ferrocytochrome c + 10 H+ (R10151). Catalysed by sulfane dehydrogenase subunit SoxC: soxC (PVT71_22055).
- Pyruvate <=> Phosphoenolpyruvate. ATP + Pyruvate <=> ADP + Phosphoenolpyruvate (R00200, EC 2.7.1.40). Catalysed by pyruvate kinase: pyk (PVT71_04455).
- Pyruvate <=> Acetyl-CoA. Pyruvate + CoA + NAD+ <=> Acetyl-CoA + CO2 + NADH + H+ (R00209, EC 1.2.1.104). Catalysed by dihydrolipoyl dehydrogenase: lpdA (PVT71_01055), lpdA (PVT71_03105).
- L-Glutamate <=> L-Glutamine. 2 L-Glutamate + NADP+ <=> L-Glutamine + 2-Oxoglutarate + NADPH + H+ (R00114, EC 1.4.1.13). Catalysed by glutamate synthase (NADPH) large chain: gltB.
- 2-Oxoglutarate <=> Succinyl-CoA. 2-Oxoglutarate + CoA + NAD+ <=> Succinyl-CoA + CO2 + NADH + H+ (R08549, EC 1.2.1.105). Catalysed by dihydrolipoyl dehydrogenase: lpdA.
- L-Glutamate <=> L-Glutamyl-tRNA(Glu). tRNA(Glu) + L-Glutamate + ATP <=> L-Glutamyl-tRNA(Glu) + Diphosphate + AMP (R05578, EC 6.1.1.17). Catalysed by glutamyl-tRNA synthetase: gltX (PVT71_06220), gltX (PVT71_13435).
- 4-Maleylacetoacetate <=> 4-Fumarylacetoacetate (R03181, EC 5.2.1.2). Catalysed by maleylacetoacetate isomerase: maiA (PVT71_20730).
- Urea <=> HCO3- + Ammonia. Urea + 2 H2O <=> HCO3- + 2 Ammonia (R13420, EC 3.5.1.5). Catalysed by urease subunit alpha: ureC (PVT71_02080).
- 2-Deoxy-5-keto-D-gluconic acid <=> 2-Deoxy-5-keto-D-gluconic acid 6-phosphate. 2-Deoxy-5-keto-D-gluconic acid + ATP <=> 2-Deoxy-5-keto-D-gluconic acid 6-phosphate + ADP (R05661, EC 2.7.1.92). Catalysed by 5-dehydro-2-deoxygluconokinase: iolC (PVT71_27790).
- LL-2,6-Diaminoheptanedioate <=> meso-2,6-Diaminoheptanedioate (R02735, EC 5.1.1.7). Catalysed by diaminopimelate epimerase: dapF (PVT71_07950).
- 2,3,4,5-Tetrahydrodipicolinate <=> (2S,4S)-4-Hydroxy-2,3,4,5-tetrahydrodipicolinate. 2,3,4,5-Tetrahydrodipicolinate + NAD+ + H2O <=> (2S,4S)-4-Hydroxy-2,3,4,5-tetrahydrodipicolinate + NADH + H+ (R04198, EC 1.17.1.8). Catalysed by 4-hydroxy-tetrahydrodipicolinate reductase: dapB (PVT71_18985).
- 2,3,4,5-Tetrahydrodipicolinate <=> (2S,4S)-4-Hydroxy-2,3,4,5-tetrahydrodipicolinate. 2,3,4,5-Tetrahydrodipicolinate + NADP+ + H2O <=> (2S,4S)-4-Hydroxy-2,3,4,5-tetrahydrodipicolinate + NADPH + H+ (R04199, EC 1.17.1.8). Catalysed by 4-hydroxy-tetrahydrodipicolinate reductase: dapB.
- 2,3,4,5-Tetrahydrodipicolinate <=> N-Succinyl-2-L-amino-6-oxoheptanedioate. Succinyl-CoA + 2,3,4,5-Tetrahydrodipicolinate + H2O <=> CoA + N-Succinyl-2-L-amino-6-oxoheptanedioate (R04365, EC 2.3.1.117). Catalysed by 2,3,4,5-tetrahydropyridine-2,6-dicarboxylate N-succinyltransferase: dapD (PVT71_06720).
